Citric Acid Cycle in Escherichia coli (genome 562.48216)
Subsystem of BiGGr 562_48216, a genome-scale metabolic model of Escherichia coli (genome 562.48216). It holds 12 reactions and 21 genes.
The model file names no subsystems; reactions are grouped by the subsystem or pathway that their identifiers have in BiGG, VMH, KEGG or MetaCyc, so a group may be only a fragment of its pathway.

1. fumarate reductase (FRD3), EC 1.3.99.1
   2-demethylmenaquinol-8 + fumarate(2-) -> 2-demethylmenaquinone-8 + succinate(2-)  (cytosol)
   Genes: DMHIMHME_04289 and DMHIMHME_04290 and DMHIMHME_04288 and DMHIMHME_04287

2. succinyl-CoA synthetase (ADP-forming) (SUCOAS), EC 6.2.1.5
   ATP(4-) + coenzyme A(4-) + succinate(2-) <-> ADP(3-) + phosphate + succinyl-CoA(5-)  (cytosol)
   Genes: DMHIMHME_03269 and DMHIMHME_03270
   Rhea 17661

3. fumarase (FUM), EC 4.2.1.2
   fumarate(2-) + H2O <-> (S)-malate(2-)  (cytosol)
   Genes: DMHIMHME_02248 or DMHIMHME_04331 or DMHIMHME_02249
   Rhea 12460

4. Malate dehydrogenase (menaquinone 8 as acceptor) (MDH3)
   (S)-malate(2-) + menaquinone-8 -> menaquinol-8 + oxaloacetate(2-)  (cytosol)
   Genes: DMHIMHME_01561
   Rhea 29087

5. fumarate reductase (FRD2)
   fumarate(2-) + menaquinol-8 -> menaquinone-8 + succinate(2-)  (cytosol)
   Genes: DMHIMHME_04289 and DMHIMHME_04290 and DMHIMHME_04288 and DMHIMHME_04287
   Rhea 29215

6. citrate synthase (CS), EC 2.3.3.1, 2.3.3.16, 2.3.3.3
   acetyl-CoA(4-) + H2O + oxaloacetate(2-) -> citrate(3-) + coenzyme A(4-) + hydron  (cytosol)
   Genes: DMHIMHME_03278
   Rhea 16845

7. Citrate lyase (CITL), EC 4.1.3.6
   citrate(3-) -> acetate + oxaloacetate(2-)  (cytosol)
   Genes: DMHIMHME_03382 and DMHIMHME_03379 and DMHIMHME_03380 and DMHIMHME_03381
   Rhea 10760

8. 2-Oxogluterate dehydrogenase (AKGDH), EC 1.2.1.52, 1.2.4.2, 1.8.1.4
   2-oxoglutarate(2-) + coenzyme A(4-) + NAD(1-) -> CO2 + NADH(2-) + succinyl-CoA(5-)  (cytosol)
   Genes: DMHIMHME_03271 and DMHIMHME_03859 and DMHIMHME_03272
   Rhea 27786

9. Malate dehydrogenase (ubiquinone 8 as acceptor) (MDH2)
   (S)-malate(2-) + ubiquinone-8 -> oxaloacetate(2-) + ubiquinol-8  (cytosol)
   Genes: DMHIMHME_01561
   Rhea 29083

10. malate oxidase (MOX), EC 1.1.5.4
   (S)-malate(2-) + dioxygen -> hydrogen peroxide + oxaloacetate(2-)  (cytosol)

11. aconitase (half-reaction B, Isocitrate hydro-lyase) (ACONTb), EC 4.2.1.3
   cis-aconitate(3-) + H2O <-> isocitrate(3-)  (cytosol)
   Genes: DMHIMHME_03857 or DMHIMHME_02461

12. isocitrate dehydrogenase (NADP) (ICDHyr), EC 1.1.1.42
   isocitrate(3-) + NADP(3-) <-> 2-oxoglutarate(2-) + CO2 + NADPH(4-)  (cytosol)
   Genes: DMHIMHME_02718